Lysine degradation in Fournierella massiliensis (metagenomic species pangenome msp_0350)
Subsystem of Gut microbiome atlas model msp_0350, a genome-scale metabolic model of Fournierella massiliensis (metagenomic species pangenome msp_0350). It holds 4 reactions.
The model file names no subsystems; reactions are grouped by the subsystem or pathway that their identifiers have in BiGG, VMH, KEGG or MetaCyc, so a group may be only a fragment of its pathway.

1. L-Lysine carboxy-lyase, EC 4.1.1.18
   L-Lysine + H+ → CO2 + Cadaverine  (cytosol)

2. 4-Trimethylammoniobutanal:NAD+ 1-oxidoreductase, EC 1.2.1.3, 1.2.1.47
   H2O + NAD + 4-Trimethylammoniobutanal → NADH + 2 H+ + gamma-butyrobetaine  (cytosol)

3. 5,10-Methylenetetrahydrofolate:glycine hydroxymethyltransferase, EC 2.1.2.1, 4.1.2.-
   Glycine + 4-Trimethylammoniobutanal ⇌ 3-Hydroxy-N6,N6,N6-trimethyl-L-lysine  (cytosol)

4. N6-Acetyl-L-lysine:2-oxoglutarate aminotransferase, EC 2.6.1.39, 2.6.1.65, 2.6.1.-
   2-Oxoglutarate + N6-Acetyl-L-lysine ⇌ L-Glutamate + 2-Oxo-6-acetamidocaproate  (cytosol)